A KEGG organism pathway
Organism: Klebsiella pneumoniae subsp. pneumoniae NTUH-K2044 (serotype K1) (Prokaryotes > Bacteria > Enterobacteria > Klebsiella)
Genes are placed on KEGG's reference pathway by orthology. The organism may not use every step.

[Reaction sequence 1 (genes listed for only part of it)]
(1) L-Glutamate => 4-Aminobutanoate. Reaction R00261. No gene is listed for this step.
(2) 4-Aminobutanoate <=> Succinate semialdehyde. 4-Aminobutanoate + 2-Oxoglutarate <=> Succinate semialdehyde + L-Glutamate (R01648, EC 2.6.1.19). Catalysed by 4-aminobutyrate aminotransferase: KP1_5161; 4-aminobutyrate aminotransferase / (S)-3-amino-2-methylpropionate transaminase / 5-aminovalerate transaminase: gabT (KP1_1101).
(3) Succinate semialdehyde => Succinate. Succinate semialdehyde + NAD+ + H2O <=> Succinate + NADH + H+ (R00713, EC 1.2.1.16, 1.2.1.24). Catalysed by succinate-semialdehyde dehydrogenase / glutarate-semialdehyde dehydrogenase: KP1_0725, gabD (KP1_1102), KP1_1995; succinate-semialdehyde dehydrogenase: yneI (KP1_2675). Alternatively: Succinate semialdehyde + NADP+ + H2O <=> Succinate + NADPH + H+ (R00714, EC 1.2.1.16, 1.2.1.79). Catalysed by succinate-semialdehyde dehydrogenase / glutarate-semialdehyde dehydrogenase: KP1_0725, gabD, KP1_1995; succinate-semialdehyde dehydrogenase: yneI.

[Further reactions]
Acetyl-CoA <=> Acetoacetyl-CoA. 2 Acetyl-CoA <=> CoA + Acetoacetyl-CoA (R00238, EC 2.3.1.9). Catalysed by acetyl-CoA C-acetyltransferase: yqeF (KP1_4545), KP1_3131, KP1_2745.
Acetoacetate <=> (R)-3-Hydroxybutanoate. (R)-3-Hydroxybutanoate + NAD+ <=> Acetoacetate + NADH + H+ (R01361, EC 1.1.1.30). Catalysed by 3-hydroxybutyrate dehydrogenase: KP1_3134.
Acetoacetate <=> Acetoacetyl-CoA. Succinyl-CoA + Acetoacetate <=> Succinate + Acetoacetyl-CoA (R00410, EC 2.8.3.5). Catalysed by 3-oxoacid CoA-transferase subunit A: KP1_3129; 3-oxoacid CoA-transferase subunit B: KP1_3130.
Succinate <=> Fumarate. Quinone + Succinate <=> Hydroquinone + Fumarate (R02164, EC 1.3.5.1). Catalysed by succinate dehydrogenase flavoprotein subunit: sdhA (KP1_1685); succinate dehydrogenase iron-sulfur subunit: sdhB (KP1_1686); succinate dehydrogenase cytochrome b subunit: sdhC (KP1_1683); succinate dehydrogenase membrane anchor subunit: sdhD (KP1_1684); succinate dehydrogenase flavoprotein subunit: frdA (KP1_0425); succinate dehydrogenase iron-sulfur subunit: frdB (KP1_0424); succinate dehydrogenase subunit C: frdC (KP1_0423); succinate dehydrogenase subunit D: frdD (KP1_0422).
(R)-Malate <=> Pyruvate. (R)-Malate + NAD+ <=> Pyruvate + CO2 + NADH + H+ (R00215, EC 1.1.1.83). Catalysed by tartrate dehydrogenase/decarboxylase / D-malate dehydrogenase: KP1_2292, KP1_1998.
Pyruvate => Acetyl-CoA. Acetyl-CoA + Formate <=> CoA + Pyruvate (R00212, EC 2.3.1.54). Catalysed by formate C-acetyltransferase: pflB (KP1_1902), tdcE (KP1_3408).
Pyruvate => (S)-2-Acetolactate. (S)-2-Acetolactate + CO2 <=> 2 Pyruvate (R00226, EC 2.2.1.6). Catalysed by acetolactate synthase I/II/III large subunit: ilvB (KP1_5449), KP1_3138, KP1_4354, ilvG (KP1_0129), ilvI (KP1_0898); acetolactate synthase I/III small subunit: ilvN (KP1_5448), ilvH (KP1_0899); acetolactate synthase II small subunit: ilvM (KP1_0130).
(S)-2-Acetolactate => (R)-Acetoin. (S)-2-Acetolactate <=> (R)-Acetoin + CO2 (R02948, EC 4.1.1.5). Catalysed by acetolactate decarboxylase: KP1_3136.
(R)-Acetoin <=> (R,R)-Butane-2,3-diol. (R,R)-Butane-2,3-diol + NAD+ <=> (R)-Acetoin + NADH + H+ (R02946, EC 1.1.1.4). Catalysed by meso-butanediol dehydrogenase / (S,S)-butanediol dehydrogenase / diacetyl reductase: KP1_3140, KP1_1537.
Diacetyl => (R)-Acetoin. (R)-Acetoin + NAD+ <=> Diacetyl + NADH + H+ (R02855, EC 1.1.1.303). Catalysed by meso-butanediol dehydrogenase / (S,S)-butanediol dehydrogenase / diacetyl reductase: KP1_3140, KP1_1537.
Diacetyl => (S)-Acetoin. Diacetyl + NADH + H+ <=> (S)-Acetoin + NAD+ (R09078, EC 1.1.1.304). Catalysed by meso-butanediol dehydrogenase / (S,S)-butanediol dehydrogenase / diacetyl reductase: KP1_3140, KP1_1537.
(S)-Acetoin <=> (S,S)-Butane-2,3-diol. (S,S)-Butane-2,3-diol + NAD+ <=> (S)-Acetoin + NADH + H+ (R03707, EC 1.1.1.76). Catalysed by meso-butanediol dehydrogenase / (S,S)-butanediol dehydrogenase / diacetyl reductase: KP1_3140, KP1_1537.
Pyruvate => Acetyl-CoA. 2 Reduced ferredoxin + Acetyl-CoA + CO2 + 2 H+ <=> 2 Oxidized ferredoxin + Pyruvate + CoA (R01196, EC 1.2.7.1). Catalysed by pyruvate-ferredoxin/flavodoxin oxidoreductase: ydbK (KP1_2455).
Butanal => Butanoyl-CoA. Butanal + CoA + NAD+ <=> Butanoyl-CoA + NADH + H+ (R01172, EC 1.2.1.10). Catalysed by acetaldehyde dehydrogenase / alcohol dehydrogenase: adhE (KP1_3311); acetaldehyde dehydrogenase: mhpF (KP1_3213).
Crotonoyl-CoA <=> (S)-3-Hydroxybutanoyl-CoA. (S)-3-Hydroxybutanoyl-CoA <=> Crotonoyl-CoA + H2O (R03026, EC 4.2.1.17). Catalysed by enoyl-CoA hydratase: paaF (KP1_2477); 3-hydroxyacyl-CoA dehydrogenase / enoyl-CoA hydratase / 3-hydroxybutyryl-CoA epimerase: yfcX (KP1_3973); 3-hydroxyacyl-CoA dehydrogenase / enoyl-CoA hydratase / 3-hydroxybutyryl-CoA epimerase / enoyl-CoA isomerase: fadB (KP1_0203).
(S)-3-Hydroxybutanoyl-CoA <=> Acetoacetyl-CoA. (S)-3-Hydroxybutanoyl-CoA + NAD+ <=> Acetoacetyl-CoA + NADH + H+ (R01975, EC 1.1.1.35). Catalysed by 3-hydroxyacyl-CoA dehydrogenase / enoyl-CoA hydratase / 3-hydroxybutyryl-CoA epimerase: yfcX; 3-hydroxyacyl-CoA dehydrogenase / enoyl-CoA hydratase / 3-hydroxybutyryl-CoA epimerase / enoyl-CoA isomerase: fadB.
(S)-3-Hydroxybutanoyl-CoA <=> Acetoacetyl-CoA. (S)-3-Hydroxybutanoyl-CoA + NADP+ <=> Acetoacetyl-CoA + NADPH + H+ (R01976, EC 1.1.1.157). Catalysed by 3-hydroxybutyryl-CoA dehydrogenase: KP1_3132, paaH (KP1_2479).
(S)-3-Hydroxybutanoyl-CoA <=> (R)-3-Hydroxybutanoyl-CoA (R03276, EC 5.1.2.3). Catalysed by 3-hydroxyacyl-CoA dehydrogenase / enoyl-CoA hydratase / 3-hydroxybutyryl-CoA epimerase: yfcX; 3-hydroxyacyl-CoA dehydrogenase / enoyl-CoA hydratase / 3-hydroxybutyryl-CoA epimerase / enoyl-CoA isomerase: fadB.
Glutaconyl-1-CoA => Crotonoyl-CoA. Glutaconyl-1-CoA <=> Crotonoyl-CoA + CO2 (R03028, EC 1.3.8.6, 7.2.4.5). Catalysed by carboxybiotin decarboxylase: oadB (KP1_4950).
meso-2,3-Butanediol <=> (R)-Acetoin. meso-2,3-Butanediol + NAD+ <=> (R)-Acetoin + NADH + H+ (R10505, EC 1.1.1.-). Catalysed by meso-butanediol dehydrogenase / (S,S)-butanediol dehydrogenase / diacetyl reductase: KP1_3140, KP1_1537.

[Compounds on the reference map, across all species]
Pyruvate; Acetyl-CoA; L-Glutamate; 2-Oxoglutarate; Succinate; Succinyl-CoA; Fumarate; Methanol; Butanoyl-CoA; Acetoacetate; Acetone; Succinate semialdehyde; Butanoic acid; Acetoacetyl-CoA; 4-Aminobutanoate; (S)-3-Hydroxy-3-methylglutaryl-CoA; (R)-Malate; Diacetyl; (R)-Acetoin; Crotonoyl-CoA; 4-Hydroxybutanoic acid; (R)-3-Hydroxybutanoate; (S)-3-Hydroxybutanoyl-CoA; Maleic acid; Butanal; (S)-Acetoin; Propan-2-ol; Vinylacetyl-CoA; Glutaconyl-1-CoA; Butanoylphosphate; 2-Hydroxyglutarate; (R,R)-Butane-2,3-diol; (S,S)-Butane-2,3-diol; 2-Hydroxyglutaryl-CoA; (R)-3-Hydroxybutanoyl-CoA; (R)-3-((R)-3-Hydroxybutanoyloxy)butanoate; (S)-2-Acetolactate; 1-Butanol; Poly-beta-hydroxybutyrate; 3-Butynoate; 3-Butyn-1-al; 3-Butyn-1-ol; 4-Hydroxybutyryl-CoA; Methyl acetate; meso-2,3-Butanediol; Propane; Butane

Name of this pathway: Butanoate metabolism - Klebsiella pneumoniae subsp. pneumoniae NTUH-K2044 (serotype K1)
KEGG pathway kpu00650
Class: Metabolism > Carbohydrate metabolism

[Related pathways]
Glycolysis / Gluconeogenesis; Citrate cycle (TCA cycle); Alanine, aspartate and glutamate metabolism; Arginine and proline metabolism; Pyruvate metabolism; Vitamin B6 metabolism
